Path2Models BMID000000141778: Methane metabolism
Organism: Desulfurobacterium thermolithotrophum (strain DSM 11699 / BSA)
23 reactions and 46 genes.
The model assigns no subsystems; reactions are grouped by the KEGG pathway of their KEGG reaction, so a group may be only a fragment of its pathway. Arrows are two-way because the pipeline did not curate directions.

1. D-fructose-1,6-bisphosphate D-glyceraldehyde-3-phosphate-lyase (glycerone-phosphate-forming) (MNXR2184_i), EC 4.1.2.13
   D-fructofuranose 1,6-bisphosphate(4-) <-> D-glyceraldehyde 3-phosphate + glycerone phosphate  (intracellular)
   Genes: Dester_0321 or MetaCyc_GHGF_325_MONOMER

2. D-Fructose-1,6-bisphosphate 1-phosphohydrolase (MNXR39683_i), EC 3.1.3.11
   H2O + D-fructofuranose 1,6-bisphosphate(4-) <-> beta-D-fructofuranose 6-phosphate(2-) + phosphate  (intracellular)
   Genes: Dester_1011 or MetaCyc_GHGF_1039_MONOMER

3. ATP:D-fructose-6-phosphate 1-phosphotransferase (MNXR39694_i), EC 2.7.1.11
   H(+) + D-fructofuranose 1,6-bisphosphate(4-) + ADP <-> ATP + beta-D-fructofuranose 6-phosphate(2-)  (intracellular)
   Genes: Dester_1011

4. Hydrogen:Coenzyme F420 oxidoreductase (MNXR55332_i), EC 1.12.98.1
   H(+) + reduced coenzyme F420 <-> H(+) + coenzyme gamma-F420-2(4-) + H2  (intracellular)
   Genes: Dester_0449 or Dester_0450 or Dester_0451 or MetaCyc_GHGF_463_MONOMER or MetaCyc_GHGF_461_MONOMER or MetaCyc_GHGF_462_MONOMER

5. Coenzyme B:coenzyme M:methanophenazine oxidoreductase (MNXR36055_i), EC 1.8.98.1
   methanophenazine + coenzyme M + Coenzyme B <-> CoM-S-S-CoB(4-) + dihydromethanophenazine  (intracellular)
   Genes: Dester_0377 or Dester_0447

6. formate:NADP+ oxidoreductase (MNXR6148_i), EC 1.2.1.2, 1.2.1.43
   formate + NADP(+) <-> CO(2) + NADPH  (intracellular)
   Genes: Dester_0141 or Dester_0495 or Dester_1341 or MetaCyc_GHGF_142_MONOMER

7. pyruvate:ferredoxin 2-oxidoreductase (CoA-acetylating) (MNXR56605_i), EC 1.2.7.-, 1.2.7.1
   H(+) + CO(2) + reduced ferredoxin + acetyl-CoA(4-) <-> CoA + oxidized ferredoxin + pyruvate  (intracellular)
   Genes: Dester_1070 or Dester_1071 or Dester_1072 or Dester_1073 or MetaCyc_GHGF_170_MONOMER or MetaCyc_GHGF_380_MONOMER or MetaCyc_GHGF_1104_MONOMER or MetaCyc_GHGF_1102_MONOMER or MetaCyc_GHGF_1103_MONOMER or MetaCyc_GHGF_1105_MONOMER

8. carbon-monoxide,water:ferredoxin oxidoreductase (MNXR8397_i), EC 1.2.7.4
   CO(2) + reduced ferredoxin <-> oxidized ferredoxin + H2O + carbon monoxide(1+)  (intracellular)
   Genes: Dester_0417 or Dester_0418 or Dester_0523 or Dester_0833

9. carbon monoxide dehydrogenase/acetyl-CoA synthase (CODH/ACS) (MNXR18594_i), EC 1.2.7.4, 1.2.99.2, 2.1.1.245, 2.3.1.-, 2.3.1.169
   H(+) + acetyl-CoA(4-) + 5,6,7,8-tetrahydromethanopterin(3-) <-> CoA + 5-methyl-5,6,7,8-tetrahydromethanopterin + carbon monoxide(1+)  (intracellular)
   Genes: Dester_0417 or Dester_0418 or Dester_0523 or Dester_0833

10. ATP:pyruvate,water phosphotransferase (MNXR4414_i), EC 2.7.9.2
   H2O + pyruvate + ATP <-> 2 H(+) + AMP + phosphoenolpyruvate + phosphate  (intracellular)
   Genes: MetaCyc_GHGF_1422_MONOMER

11. 2-phospho-D-glycerate hydro-lyase (phosphoenolpyruvate-forming) (MNXR1898_i), EC 4.2.1.11
   H2O + phosphoenolpyruvate <-> 2-phospho-D-glycerate  (intracellular)
   Genes: Dester_0768 or MetaCyc_GHGF_795_MONOMER

12. 2-Phospho-D-glycerate 2,3-phosphomutase (MNXR4195_i), EC 5.4.2.1, 5.4.2.4
   3-phospho-D-glycerate <-> 2-phospho-D-glycerate  (intracellular)
   Genes: Dester_0258 or Dester_0579 or MetaCyc_GHGF_262_MONOMER or MetaCyc_GHGF_602_MONOMER

13. Formate:NAD+ oxidoreductase (MNXR2200_i), EC 1.2.1.2
   formate + NAD(+) <-> NADH(2-) + CO(2)  (intracellular)
   Genes: Dester_0141 or Dester_0495 or Dester_1341 or MetaCyc_GHGF_142_MONOMER

14. (S)-malate:NAD+ oxidoreductase (MNXR3464_i), EC 1.1.1.299, 1.1.1.37, 1.1.1.38
   H(+) + NADH(2-) + oxaloacetate <-> NAD(+) + (S)-malate  (intracellular)
   Genes: Dester_0738

15. 3-Phospho-D-glycerate:NAD+ 2-oxidoreductase (MNXR4184_i), EC 1.1.1.95
   H(+) + NADH(2-) + 3-phospho-hydroxypyruvate <-> 3-phospho-D-glycerate + NAD(+)  (intracellular)
   Genes: Dester_0247 or MetaCyc_GHGF_251_MONOMER

16. acetyl-CoA:phosphate acetyltransferase (MNXR4502_i), EC 2.3.1.8
   CoA + acetyl phosphate(2-) <-> acetyl-CoA(4-) + phosphate  (intracellular)

17. Acetate:CoA ligase (AMP-forming) (MNXR453_i), EC 6.2.1.1
   diphosphate(3-) + AMP + acetyl-CoA(4-) <-> CoA + acetate + ATP  (intracellular)
   Genes: Dester_0275 or MetaCyc_GHGF_279_MONOMER

18. ATP:acetate phosphotransferase (MNXR390_i), EC 2.7.2.1, 2.7.2.15
   acetyl phosphate(2-) + ADP <-> acetate + ATP  (intracellular)
   Genes: MetaCyc_GHGF_648_MONOMER

19. O-phospho-L-serine phosphohydrolase (MNXR4486_i), EC 3.1.3.2, 3.1.3.26, 3.1.3.3, 3.1.3.8
   H2O + O-phospho-L-serine <-> L-serine + phosphate  (intracellular)

20. 5,10-Methylenetetrahydrofolate:glycine hydroxymethyltransferase (MNXR2619_i), EC 2.1.2.1
   (6R)-5,10-methylenetetrahydrofolate + H2O + glycine <-> L-serine + (6S)-5,6,7,8-tetrahydrofolate  (intracellular)
   Genes: Dester_0839 or MetaCyc_GHGF_866_MONOMER

21. 5,10-methylenetetrahydromethanopterin:glycine hydroxymethyltransferase (MNXR18595_i), EC 2.1.2.-, 2.1.2.1
   H2O + glycine + 5,10-methylenetetrahydromethanopterin(3-) <-> L-serine + 5,6,7,8-tetrahydromethanopterin(3-)  (intracellular)
   Genes: Dester_0839

22. L-Serine:glyoxylate aminotransferase (MNXR5465_i), EC 2.6.1.45
   L-serine + glyoxylate <-> glycine + 3-hydroxypyruvate  (intracellular)
   Genes: Dester_0839 or MetaCyc_GHGF_98_MONOMER

23. 3-Phosphoserine:2-oxoglutarate aminotransferase (MNXR32268_i), EC 2.6.1.52
   2-oxoglutarate + O-phospho-L-serine <-> 3-phospho-hydroxypyruvate + L-glutamate  (intracellular)

Genes: Dester_0321, MetaCyc_GHGF_325_MONOMER, Dester_0768, MetaCyc_GHGF_795_MONOMER, Dester_0258, Dester_0579, MetaCyc_GHGF_262_MONOMER, MetaCyc_GHGF_602_MONOMER, Dester_1011, MetaCyc_GHGF_1039_MONOMER, Dester_1070, Dester_1071, Dester_1072, Dester_1073, MetaCyc_GHGF_170_MONOMER, MetaCyc_GHGF_380_MONOMER, MetaCyc_GHGF_1104_MONOMER, MetaCyc_GHGF_1102_MONOMER, MetaCyc_GHGF_1103_MONOMER, MetaCyc_GHGF_1105_MONOMER, Dester_0275, MetaCyc_GHGF_279_MONOMER, Dester_0738, Dester_0247, MetaCyc_GHGF_251_MONOMER, Dester_0839, MetaCyc_GHGF_866_MONOMER, Dester_0141, Dester_0495, Dester_1341, MetaCyc_GHGF_142_MONOMER, Dester_0417, Dester_0418, Dester_0523, Dester_0833, Dester_0449, Dester_0450, Dester_0451, MetaCyc_GHGF_463_MONOMER, MetaCyc_GHGF_461_MONOMER, MetaCyc_GHGF_462_MONOMER, Dester_0377, Dester_0447, MetaCyc_GHGF_98_MONOMER, MetaCyc_GHGF_648_MONOMER, MetaCyc_GHGF_1422_MONOMER